Prevotella_sp._TF2-5_[PrespTF25_FD]-draft (thh32/MiMiC2): L-cysteine biosynthesis III (from L-homocysteine)
Organism: Prevotella sp.
6 reactions and 4 genes.

reaction | equation | compartment | EC | gene rule | PMID
L-cystathionine cysteine-lyase (deaminating; 2-oxobutanoate-forming) | H2O + Cystathionine -> NH3 + 2-Oxobutyrate + L-Cysteine | cytosol | 4.4.1.1, 4.2.1.15 | scaffold00001_79848_81122 or scaffold00007_96208_97494 | -
L-Cysteine hydrogen-sulfide-lyase (deaminating; pyruvate-forming) | H2O + L-Cysteine -> H+ + NH3 + Pyruvate + H2S | cytosol | 4.4.1.13, 4.4.1.6, 4.4.1.8 | scaffold00001_79848_81122 or scaffold00002_352820_351654 or scaffold00005_28513_29670 or scaffold00007_96208_97494 | -
L-Cystine L-Cysteine-lyase (deaminating) | H2O + L-Cystine <-> NH3 + Pyruvate + Thiocysteine | cytosol | 4.4.1.13, 4.4.1.6, 4.4.1.8 | scaffold00001_79848_81122 or scaffold00002_352820_351654 or scaffold00005_28513_29670 or scaffold00007_96208_97494 | -
Selenomethionine methanethiol-lyase (deaminating) | H2O + Selenomethionine <-> NH3 + 2-Oxobutyrate + Methaneselenol | cytosol | 4.4.1.1, 4.2.1.15 | scaffold00001_79848_81122 or scaffold00007_96208_97494 | -
Selenocystathionine Lysteine-lyase (deaminating) | H2O + Selenocystathionine <-> NH3 + 2-Oxobutyrate + Selenocysteine | cytosol | 4.4.1.1, 4.2.1.15 | scaffold00001_79848_81122 or scaffold00007_96208_97494 | -
2-Aminobut-2-enoate aminohydrolase (spontaneous) | H2O + 2-Aminobut-2-enoate -> NH3 + 2-Oxobutyrate | cytosol | 4.4.1.1, 4.2.1.15 | scaffold00001_79848_81122 or scaffold00007_96208_97494 | -

Genes: scaffold00001_79848_81122, scaffold00002_352820_351654, scaffold00005_28513_29670, scaffold00007_96208_97494